# RNA degradation - Bacteroides fragilis BOB25
KEGG pathway bfb03018
Organism: Bacteroides fragilis BOB25 (Prokaryotes > Bacteria > Bacteroidota > Bacteroides)
The steps and any description are KEGG's general ones. This genome's genes are matched to them by orthology.
Class: Genetic Information Processing > Folding, sorting and degradation

Genes
eno (VU15_05180): enolase [K01689; EC 4.2.1.11]
VU15_20040: polynucleotide phosphorylase [K00962; EC 2.7.7.8]
VU15_07015: DEAD/DEAH box helicase [K11927; EC 5.6.2.7]
VU15_09985: RNA helicase [K11927; EC 5.6.2.7]
VU15_21215: ribonuclease R [K12573; EC 3.1.13.1]
VU15_00205: DEAD/DEAH box helicase [K05592; EC 5.6.2.7]
VU15_15305: ATP-dependent DNA helicase RecQ [K03654; EC 5.6.2.4]
VU15_17630: ATP-dependent DNA helicase RecQ [K03654; EC 5.6.2.4]
VU15_18365: ATP-dependent DNA helicase RecQ [K03654; EC 5.6.2.4]
VU15_13745: transcription termination factor Rho [K03628]
VU15_16150: ribonuclease [K18682; EC 3.1.-.-]
VU15_16790: 6-phosphofructokinase [K00850; EC 2.7.1.11]
VU15_02770: molecular chaperone DnaK [K04043]
VU15_05350: molecular chaperone DnaK [K04043]
groEL (VU15_15165): molecular chaperone GroEL [K04077; EC 5.6.1.7]
VU15_11890: polyphosphate kinase [K00937; EC 2.7.4.1]
